One subsystem of Pichia pastoris (Schwebus/DTU_Biobuilders_2021), a genome-scale metabolic model of Komagataella pastoris: 71 reactions and 84 genes.

1. GTP:RNA guanylyltransferase (DNA-directed);
   Diphosphate_P2H4O7 + RNA_C10H18O13P2R2(C5H8O6PR)n -> ATP_C10H16N5O13P3  (mitochondrion)
   Genes: PAS_chr1-4_0022 or PAS_chr1-4_0359 or PAS_chr2-2_0309 or PAS_chr2-2_0104 or PAS_chr3_0157 or PAS_chr3_0244 or PAS_chr3_0707 or PAS_chr4_0344 or PAS_chr4_0906

2. ATP:AMP phosphotransferase
   ATP_C10H16N5O13P3 + AMP_C10H14N5O7P <-> 2 ADP_C10H15N5O10P2  (mitochondrion)
   Genes: PAS_chr2-1_0111

3. GTP:RNA guanylyltransferase (DNA-directed);
   Diphosphate_P2H4O7 + RNA_C10H18O13P2R2(C5H8O6PR)n -> GTP_C10H16N5O14P3  (mitochondrion)
   Genes: PAS_chr1-4_0022 or PAS_chr1-4_0359 or PAS_chr2-2_0309 or PAS_chr2-2_0104 or PAS_chr3_0157 or PAS_chr3_0244 or PAS_chr3_0707 or PAS_chr4_0344 or PAS_chr4_0906

4. Deoxyadenosine 5'-triphosphate:DNA deoxynucleotidyltransferase
   Diphosphate_P2H4O7 + DNA_C10H17O8PR2(C5H8O5PR)n -> dATP_C10H16N5O12P3  (mitochondrion)

5. Deoxyguanosine 5'-triphosphate:DNA deoxynucleotidyltransferase
   Diphosphate_P2H4O7 + DNA_C10H17O8PR2(C5H8O5PR)n -> dGTP_C10H16N5O13P3  (mitochondrion)

6. GTP phosphohydrolase
   H2O_H2O + GTP_C10H16N5O14P3 -> Orthophosphate_H3PO4 + GDP_C10H15N5O11P2  (vacuole)
   Genes: PAS_chr1-4_0644 or PAS_chr4_0219

7. 1-(5-Phospho-D-ribosyl)-5-amino-4-imidazolecarboxylate carboxy-lyase
   1-(5-Phospho-D-ribosyl)-5-amino-4-imidazolecarboxylate_C9H14N3O9P <-> CO2_CO2 + Aminoimidazole ribotide_C8H14N3O7P  (cytosol)
   Genes: PAS_chr3_0085

8. (S)-ureidoglycolate amidohydrolase (decarboxylating)
   H2O_H2O + (-)-Ureidoglycolate_C3H6N2O4 <-> Glyoxylate_C2H2O3 + CO2_CO2 + 2 NH3_NH3  (cytosol)
   Genes: PAS_chr2-1_0292

9. Spontaneous
   H+_H + 5-Hydroxy-2-oxo-4-ureido-2,5-dihydro-1H-imidazole-5-carboxylate_C5H6N4O5 <-> CO2_CO2 + (R)(-)-Allantoin_C4H6N4O3  (cytosol)

10. S)(+)-Allantoin racemase
   (S)(+)-Allantoin_C4H6N4O3 <-> (R)(-)-Allantoin_C4H6N4O3  (cytosol)

11. IMP:NAD+ oxidoreductase
   H2O_H2O + NAD+_C21H28N7O14P2 + IMP_C10H13N4O8P -> NADH_C21H29N7O14P2 + H+_H + Xanthosine 5'-phosphate_C10H13N4O9P  (cytosol)

12. Xanthosine-5'-phosphate:L-glutamine amido-ligase (AMP-forming)
   ATP_C10H16N5O13P3 + H2O_H2O + L-Glutamine_C5H10N2O3 + Xanthosine 5'-phosphate_C10H13N4O9P -> Diphosphate_P2H4O7 + AMP_C10H14N5O7P + L-Glutamate_C5H9NO4 + GMP_C10H14N5O8P  (cytosol)
   Genes: PAS_chr1-3_0191

13. AMP:diphosphate phospho-D-ribosyltransferase
   5-Phospho-alpha-D-ribose 1-diphosphate_C5H13O14P3 + Adenine_C5H5N5 <-> Diphosphate_P2H4O7 + AMP_C10H14N5O7P  (cytosol)
   Genes: PAS_chr3_1138

14. GMP:diphosphate 5-phospho-alpha-D-ribosyltransferase
   5-Phospho-alpha-D-ribose 1-diphosphate_C5H13O14P3 + Guanine_C5H5N5O <-> Diphosphate_P2H4O7 + GMP_C10H14N5O8P  (cytosol)
   Genes: PAS_chr3_1138

15. ATP:polynucleotide adenylyltransferase;
   Diphosphate_P2H4O7 + RNA_C10H18O13P2R2(C5H8O6PR)n -> ATP_C10H16N5O13P3  (cytosol)
   Genes: (PAS_chr3_0942 and PAS_chr1-1_0259 and PAS_chr3_0568 and PAS_chr3_0651 and PAS_chr3_0574 and PAS_chr2-2_0431 and PAS_chr2-2_0387 and PAS_chr2-1_0125 and PAS_chr2-1_0554 and PAS_chr4_0826 and PAS_chr1-4_0324 and PAS_chr4_0925 and PAS_chr4_0697 and PAS_chr4_0302 and PAS_chr4_0239 and PAS_chr1-4_0645 and PAS_chr4_0735) or PAS_chr1-4_0359 or PAS_chr2-1_0223 or PAS_chr2-2_0434 or PAS_chr2-2_0309 or PAS_chr2-2_0104 or PAS_chr3_0157 or PAS_chr3_0244 or PAS_chr3_0244 or PAS_chr3_0707 or PAS_chr4_0344 or PAS_chr4_0906

16. ATP:adenosine 5'-phosphotransferase
   ATP_C10H16N5O13P3 + Adenosine_C10H13N5O4 <-> ADP_C10H15N5O10P2 + AMP_C10H14N5O7P  (cytosol)
   Genes: PAS_chr2-2_0162

17. 2'-Deoxyadenosine 5'-diphosphate:oxidized-thioredoxin
   ADP_C10H15N5O10P2 + Thioredoxin_C10H14N4O4S2R4 -> H2O_H2O + dADP_C10H15N5O9P2 + Thioredoxin disulfide_C10H12N4O4S2R4  (cytosol)
   Genes: (PAS_chr1-1_0282 and PAS_chr4_0197) or PAS_chr2-1_0209

18. ATP:dAMP phosphotransferase
   ATP_C10H16N5O13P3 + dAMP_C10H14N5O6P <-> ADP_C10H15N5O10P2 + dADP_C10H15N5O9P2  (cytosol)
   Genes: PAS_chr3_0257

19. ATP:GDP phosphotransferase
   ATP_C10H16N5O13P3 + GDP_C10H15N5O11P2 <-> ADP_C10H15N5O10P2 + GTP_C10H16N5O14P3  (cytosol)
   Genes: PAS_chr2-2_0059 or PAS_chr2-1_0769

20. ATP:dADP phosphotransferase
   ATP_C10H16N5O13P3 + dADP_C10H15N5O9P2 <-> ADP_C10H15N5O10P2 + dATP_C10H16N5O12P3  (cytosol)
   Genes: PAS_chr2-2_0059

21. ATP:dGDP phosphotransferase
   ATP_C10H16N5O13P3 + dGDP_C10H15N5O10P2 <-> ADP_C10H15N5O10P2 + dGTP_C10H16N5O13P3  (cytosol)
   Genes: PAS_chr2-2_0059 or PAS_chr2-1_0769

22. ATP:GMP phosphotransferase
   ATP_C10H16N5O13P3 + GMP_C10H14N5O8P <-> ADP_C10H15N5O10P2 + GDP_C10H15N5O11P2  (cytosol)
   Genes: PAS_chr2-2_0219

23. ATP:dGMP phosphotransferase
   ATP_C10H16N5O13P3 + dGMP_C10H14N5O7P <-> ADP_C10H15N5O10P2 + dGDP_C10H15N5O10P2  (cytosol)
   Genes: PAS_chr2-2_0219

24. ADP:ATP adenylyltransferase
   ATP_C10H16N5O13P3 + ADP_C10H15N5O10P2 -> Orthophosphate_H3PO4 + P1,P4-Bis(5'-adenosyl) tetraphosphate_C20H28N10O19P4  (cytosol)
   Genes: PAS_chr1-1_0323

25. P1,P4-bis(5'-adenosyl)-tetraphosphate nucleotidebisphosphohydrolase
   H2O_H2O + P1,P4-Bis(5'-adenosyl) tetraphosphate_C20H28N10O19P4 -> 2 ADP_C10H15N5O10P2  (cytosol)
   Genes: PAS_chr2-1_0146

26. 1-(5-Phosphoribosyl)-5-amino-4-carboxyimidazole:L-aspartate ligase
   ATP_C10H16N5O13P3 + L-Aspartate_C4H7NO4 + 1-(5-Phospho-D-ribosyl)-5-amino-4-imidazolecarboxylate_C9H14N3O9P <-> ADP_C10H15N5O10P2 + Orthophosphate_H3PO4 + 1-(5'-Phosphoribosyl)-5-amino-4-(N-succinocarboxamide)-imidazole_C13H19N4O12P  (cytosol)
   Genes: PAS_chr1-4_0450

27. 1-(5'-Phosphoribosyl)-5-amino-4-(N-succinocarboxamide)-imidazole
   1-(5'-Phosphoribosyl)-5-amino-4-(N-succinocarboxamide)-imidazole_C13H19N4O12P <-> Fumarate_C4H4O4 + 1-(5'-Phosphoribosyl)-5-amino-4-imidazolecarboxamide_C9H15N4O8P  (cytosol)
   Genes: PAS_chr2-2_0329

28. N6-(1,2-dicarboxyethyl)AMP AMP-lyase (fumarate-forming)
   N6-(1,2-Dicarboxyethyl)-AMP_C14H18N5O11P <-> AMP_C10H14N5O7P + Fumarate_C4H4O4  (cytosol)
   Genes: PAS_chr2-2_0329

29. AMP aminohydrolase
   H2O_H2O + AMP_C10H14N5O7P -> NH3_NH3 + IMP_C10H13N4O8P  (cytosol)
   Genes: PAS_c121_0009

30. IMP 1,2-hydrolase (decyclizing)
   H2O_H2O + IMP_C10H13N4O8P <-> 1-(5'-Phosphoribosyl)-5-formamido-4-imidazolecarboxamide_C10H15N4O9P  (cytosol)
   Genes: PAS_chr2-1_0660

31. Inosine 5'-monophosphate phosphohydrolase
   H2O_H2O + IMP_C10H13N4O8P -> Orthophosphate_H3PO4 + Inosine_C10H12N4O5  (cytosol)

32. inosine:phosphate alpha-D-ribosyltransferase
   Orthophosphate_H3PO4 + Inosine_C10H12N4O5 <-> alpha-D-Ribose 1-phosphate_C5H11O8P + Hypoxanthine_C5H4N4O  (cytosol)
   Genes: PAS_chr1-1_0132

33. Adenosine:phosphate alpha-D-ribosyltransferase
   Orthophosphate_H3PO4 + Adenosine_C10H13N5O4 <-> alpha-D-Ribose 1-phosphate_C5H11O8P + Adenine_C5H5N5  (cytosol)
   Genes: PAS_chr1-1_0132

34. guanosine:orthophosphate ribosyltransferase
   Orthophosphate_H3PO4 + Guanosine_C10H13N5O5 <-> alpha-D-Ribose 1-phosphate_C5H11O8P + Guanine_C5H5N5O  (cytosol)
   Genes: PAS_chr1-1_0132

35. Deoxyguanosine:orthophosphate ribosyltransferase
   Orthophosphate_H3PO4 + Deoxyguanosine_C10H13N5O4 <-> Guanine_C5H5N5O + 2-Deoxy-D-ribose 1-phosphate_C5H11O7P  (cytosol)
   Genes: PAS_chr1-1_0132

36. Guanine aminohydrolase
   H2O_H2O + Guanine_C5H5N5O -> NH3_NH3 + Xanthine_C5H4N4O2  (cytosol)
   Genes: PAS_chr1-4_0524

37. xanthine:NAD+ oxidoreductase
   H2O_H2O + NAD+_C21H28N7O14P2 + Xanthine_C5H4N4O2 -> NADH_C21H29N7O14P2 + H+_H + Urate_C5H4N4O3  (cytosol)
   Genes: PAS_chr2-2_0112

38. Urate:oxygen oxidoreductase
   H2O_H2O + Oxygen_O2 + Urate_C5H4N4O3 -> H2O2_H2O2 + 5-Hydroxyisourate_C5H4N4O4  (cytosol)
   Genes: PAS_chr2-2_0279

39. 5-hydroxyisourate amidohydrolase
   H2O_H2O + 5-Hydroxyisourate_C5H4N4O4 -> 5-Hydroxy-2-oxo-4-ureido-2,5-dihydro-1H-imidazole-5-carboxylate_C5H6N4O5  (cytosol)
   Genes: PAS_chr1-4_0329

40. Deoxyadenosine:orthophosphate ribosyltransferase
   Orthophosphate_H3PO4 + Deoxyadenosine_C10H13N5O3 <-> Adenine_C5H5N5 + 2-Deoxy-D-ribose 1-phosphate_C5H11O7P  (cytosol)
   Genes: PAS_chr1-1_0132

41. Deoxyinosine:orthophosphate ribosyltransferase
   Orthophosphate_H3PO4 + Deoxyinosine_C10H12N4O4 <-> Hypoxanthine_C5H4N4O + 2-Deoxy-D-ribose 1-phosphate_C5H11O7P  (cytosol)
   Genes: PAS_chr1-1_0132

42. hypoxanthine:NAD+ oxidoreductase
   H2O_H2O + NAD+_C21H28N7O14P2 + Hypoxanthine_C5H4N4O -> NADH_C21H29N7O14P2 + H+_H + Xanthine_C5H4N4O2  (cytosol)
   Genes: PAS_chr2-2_0112

43. Hypoxanthine:oxygen oxidoreductase
   H2O_H2O + Oxygen_O2 + Hypoxanthine_C5H4N4O -> H2O2_H2O2 + Xanthine_C5H4N4O2  (cytosol)
   Genes: PAS_chr2-2_0112

44. IMP:diphosphate phospho-D-ribosyltransferase
   5-Phospho-alpha-D-ribose 1-diphosphate_C5H13O14P3 + Hypoxanthine_C5H4N4O -> Diphosphate_P2H4O7 + IMP_C10H13N4O8P  (cytosol)
   Genes: PAS_chr2-1_0681 or PAS_chr3_0887

45. GTP:RNA guanylyltransferase (DNA-directed);
   Diphosphate_P2H4O7 + RNA_C10H18O13P2R2(C5H8O6PR)n -> GTP_C10H16N5O14P3  (cytosol)
   Genes: (PAS_chr3_0942 and PAS_chr1-1_0259 and PAS_chr3_0568 and PAS_chr3_0651 and PAS_chr3_0574 and PAS_chr2-2_0431 and PAS_chr2-2_0387 and PAS_chr2-1_0125 and PAS_chr2-1_0554 and PAS_chr4_0826 and PAS_chr1-4_0324 and PAS_chr4_0925 and PAS_chr4_0697 and PAS_chr4_0302 and PAS_chr4_0239 and PAS_chr1-4_0645 and PAS_chr4_0735) or PAS_chr1-4_0359 or PAS_chr2-1_0223 or PAS_chr2-2_0309 or PAS_chr3_0157 or PAS_chr3_0707 or PAS_chr4_0344 or PAS_chr4_0906

46. GTP diphosphohydrolase (diphosphate-forming);
   H2O_H2O + GTP_C10H16N5O14P3 -> Diphosphate_P2H4O7 + GMP_C10H14N5O8P  (cytosol)
   Genes: PAS_chr3_1255

47. Deoxyadenosine 5'-triphosphate:DNA deoxynucleotidyltransferase
   Diphosphate_P2H4O7 + DNA_C10H17O8PR2(C5H8O5PR)n -> dATP_C10H16N5O12P3  (cytosol)
   Genes: (PAS_chr3_0765 and PAS_chr3_0703 and PAS_chr2-1_0868 and PAS_chr2-1_0163 and PAS_chr2-1_0100 and PAS_chr2-1_0697 and PAS_chr2-2_0349 and PAS_chr1-4_0703 and PAS_chr4_0229 and PAS_chr1-3_0083) or PAS_chr2-1_0395 or PAS_chr2-1_0500 or PAS_chr4_0323

48. Deoxyguanosine 5'-triphosphate:DNA deoxynucleotidyltransferase
   Diphosphate_P2H4O7 + DNA_C10H17O8PR2(C5H8O5PR)n -> dGTP_C10H16N5O13P3  (cytosol)
   Genes: (PAS_chr3_0765 and PAS_chr3_0703 and PAS_chr2-1_0868 and PAS_chr2-1_0163 and PAS_chr2-1_0100 and PAS_chr2-1_0697 and PAS_chr2-2_0349 and PAS_chr1-4_0703 and PAS_chr4_0229 and PAS_chr1-3_0083) or PAS_chr2-1_0395 or PAS_chr2-1_0500 or PAS_chr4_0323

49. 2'-Deoxyguanosine 5'-triphosphate diphosphohydrolase
   H2O_H2O + dGTP_C10H16N5O13P3 -> Diphosphate_P2H4O7 + dGMP_C10H14N5O7P  (cytosol)
   Genes: PAS_chr3_1255

50. ATP diphosphate-lyase (cyclizing; 3',5'-cyclic-AMP-forming)
   ATP_C10H16N5O13P3 <-> Diphosphate_P2H4O7 + 3',5'-Cyclic AMP_C10H12N5O6P  (cytosol)
   Genes: PAS_chr1-4_0566 or PAS_chr4_0356

51. adenosine 3',5'-phosphate 5'-nucleotidohydrolase
   H2O_H2O + 3',5'-Cyclic AMP_C10H12N5O6P -> AMP_C10H14N5O7P  (cytosol)
   Genes: PAS_FragB_0008 or PAS_chr1-4_0566

52. 2'-Deoxyguanosine 5'-monophosphate phosphohydrolase
   H2O_H2O + dGMP_C10H14N5O7P <-> Orthophosphate_H3PO4 + Deoxyguanosine_C10H13N5O4  (cytosol)

53. Guanosine 5'-monophosphate phosphohydrolase
   H2O_H2O + GMP_C10H14N5O8P -> Orthophosphate_H3PO4 + Guanosine_C10H13N5O5  (cytosol)

54. GTP phosphohydrolase
   H2O_H2O + GTP_C10H16N5O14P3 -> Orthophosphate_H3PO4 + GDP_C10H15N5O11P2  (cytosol)
   Genes: PAS_chr1-4_0015

55. 2'-Deoxyguanosine 5'-diphosphate:oxidized-thioredoxin
   GDP_C10H15N5O11P2 + Thioredoxin_C10H14N4O4S2R4 -> H2O_H2O + Thioredoxin disulfide_C10H12N4O4S2R4 + dGDP_C10H15N5O10P2  (cytosol)
   Genes: (PAS_chr1-1_0282 and PAS_chr4_0197) or PAS_chr2-1_0209

56. 2'-Deoxyadenosine 5'-monophosphate phosphohydrolase
   H2O_H2O + dAMP_C10H14N5O6P -> Orthophosphate_H3PO4 + Deoxyadenosine_C10H13N5O3  (cytosol)

57. Deoxyadenosine aminohydrolase
   Deoxyadenosine_C10H13N5O3 -> NH3_NH3 + Deoxyinosine_C10H12N4O4  (cytosol)

58. Guanosine 3',5'-cyclic phosphate 5'-nucleotidohydrolase
   H2O_H2O + 3',5'-Cyclic GMP_C10H12N5O7P -> GMP_C10H14N5O8P  (cytosol)

59. (S)(+)-Allantoin amidohydrolase
   H2O_H2O + (S)(+)-Allantoin_C4H6N4O3 <-> Allantoate_C4H8N4O4  (cytosol)
   Genes: PAS_chr1-3_0023

60. Allantoate amidinohydrolase
   H2O_H2O + Allantoate_C4H8N4O4 -> Urea_CH4N2O + (-)-Ureidoglycolate_C3H6N2O4  (cytosol)
   Genes: PAS_chr2-1_0749

61. ADP-ribose ribophosphohydrolase
   H2O_H2O + ADP-ribose_C15H23N5O14P2 -> AMP_C10H14N5O7P + D-Ribose 5-phosphate_C5H11O8P  (cytosol)
   Genes: PAS_chr2-1_0760

62. GDP phosphohydrolase
   H2O_H2O + GDP_C10H15N5O11P2 -> Orthophosphate_H3PO4 + GMP_C10H14N5O8P  (cytosol)
   Genes: PAS_chr1-1_0063 or PAS_chr2-2_0017

63. 3'-phosphoadenylyl-sulfate sulfohydrolase;
   H2O_H2O + 3'-Phosphoadenylyl sulfate_C10H15N5O13P2S -> Sulfate_H2SO4 + Adenosine 3',5'-bisphosphate_C10H15N5O10P2  (cytosol)

64. 5'-Phosphoribosylformylglycinamide:L-glutamine amido-ligase
   ATP_C10H16N5O13P3 + H2O_H2O + L-Glutamine_C5H10N2O3 + 5'-Phosphoribosyl-N-formylglycinamide_C8H15N2O9P -> ADP_C10H15N5O10P2 + Orthophosphate_H3PO4 + L-Glutamate_C5H9NO4 + 2-(Formamido)-N1-(5'-phosphoribosyl)acetamidine_C8H16N3O8P  (cytosol)
   Genes: PAS_chr1-4_0551

65. 2-(Formamido)-N1-(5-phosphoribosyl)acetamidine cyclo-ligase
   ATP_C10H16N5O13P3 + 2-(Formamido)-N1-(5'-phosphoribosyl)acetamidine_C8H16N3O8P -> ADP_C10H15N5O10P2 + Orthophosphate_H3PO4 + Aminoimidazole ribotide_C8H14N3O7P  (cytosol)
   Genes: PAS_chr2-1_0121 or PAS_chr3_0770

66. GTP diphosphate-lyase (cyclizing; 3',5'-cyclic-GMP-forming)
   GTP_C10H16N5O14P3 -> Diphosphate_P2H4O7 + 3',5'-Cyclic GMP_C10H12N5O7P  (cytosol)
   Genes: PAS_chr4_0356

67. IMP:L-aspartate ligase (GDP-forming)
   L-Aspartate_C4H7NO4 + IMP_C10H13N4O8P + GTP_C10H16N5O14P3 -> Orthophosphate_H3PO4 + GDP_C10H15N5O11P2 + N6-(1,2-Dicarboxyethyl)-AMP_C14H18N5O11P  (cytosol)
   Genes: PAS_chr4_0613

68. 10-Formyltetrahydrofolate:5'-phosphoribosyl-5-amino-4-
   10-Formyltetrahydrofolate_C20H23N7O7 + 1-(5'-Phosphoribosyl)-5-amino-4-imidazolecarboxamide_C9H15N4O8P -> Tetrahydrofolate_C19H23N7O6 + 1-(5'-Phosphoribosyl)-5-formamido-4-imidazolecarboxamide_C10H15N4O9P  (cytosol)
   Genes: PAS_chr2-1_0660

69. ATP:adenylylsulfate 3'-phosphotransferase
   ATP_C10H16N5O13P3 + Adenylyl sulfate_C10H14N5O10PS -> ADP_C10H15N5O10P2 + 3'-Phosphoadenylyl sulfate_C10H15N5O13P2S  (cytosol)
   Genes: PAS_chr3_0667

70. 5-Phospho-D-ribosylamine:glycine ligase (ADP-forming)
   ATP_C10H16N5O13P3 + 5-Phosphoribosylamine_C5H12NO7P + Glycine_C2H5NO2 -> ADP_C10H15N5O10P2 + Orthophosphate_H3PO4 + 5'-Phosphoribosylglycinamide_C7H15N2O8P  (cytosol)

71. 10-Formyltetrahydrofolate:5'-phosphoribosylglycinamide
   10-Formyltetrahydrofolate_C20H23N7O7 + 5'-Phosphoribosylglycinamide_C7H15N2O8P -> Tetrahydrofolate_C19H23N7O6 + 5'-Phosphoribosyl-N-formylglycinamide_C8H15N2O9P  (cytosol)

Genes: PAS_chr2-2_0112, PAS_chr1-1_0282, PAS_chr4_0197, PAS_chr2-1_0209, PAS_chr2-2_0279, PAS_chr2-1_0660, PAS_chr1-1_0132, PAS_chr3_1138, PAS_chr2-1_0681, PAS_chr3_0887, PAS_chr2-2_0162, PAS_chr3_0667, PAS_chr2-1_0111, PAS_chr3_0257, PAS_chr2-2_0059, PAS_chr2-1_0769, PAS_chr2-2_0219, PAS_chr1-1_0323, PAS_chr3_0942, PAS_chr1-1_0259, PAS_chr3_0568, PAS_chr3_0651, PAS_chr3_0574, PAS_chr2-2_0431, PAS_chr2-2_0387, PAS_chr2-1_0125, PAS_chr2-1_0554, PAS_chr4_0826, PAS_chr1-4_0324, PAS_chr4_0925, PAS_chr4_0697, PAS_chr4_0302, PAS_chr4_0239, PAS_chr1-4_0645, PAS_chr4_0735, PAS_chr1-4_0359, PAS_chr2-1_0223, PAS_chr2-2_0434, PAS_chr2-2_0309, PAS_chr2-2_0104, PAS_chr3_0157, PAS_chr3_0244, PAS_chr3_0707, PAS_chr4_0344, PAS_chr4_0906, PAS_chr1-4_0022, PAS_chr3_0765, PAS_chr3_0703, PAS_chr2-1_0868, PAS_chr2-1_0163, PAS_chr2-1_0100, PAS_chr2-1_0697, PAS_chr2-2_0349, PAS_chr1-4_0703, PAS_chr4_0229, PAS_chr1-3_0083, PAS_chr2-1_0395, PAS_chr2-1_0500, PAS_chr4_0323, PAS_FragB_0008, PAS_chr1-4_0566, PAS_chr1-4_0329, PAS_chr1-3_0023, PAS_chr2-1_0292, PAS_chr2-1_0749, PAS_chr1-4_0524, PAS_c121_0009, PAS_chr2-1_0760, PAS_chr3_1255, PAS_chr2-1_0146, PAS_chr1-4_0644, PAS_chr4_0219, PAS_chr1-1_0063, PAS_chr2-2_0017, PAS_chr1-4_0015, PAS_chr3_0085, PAS_chr2-2_0329, PAS_chr4_0356, PAS_chr1-4_0450, PAS_chr2-1_0121, PAS_chr3_0770, PAS_chr4_0613, PAS_chr1-3_0191, PAS_chr1-4_0551

Subsystem: Purine metabolism